model_iRV930 (hongzhonglu/AlphaGEM): Fatty acid degradation
Organism: an organism or community that the file does not name
9 reactions and 6 genes.

reaction | equation | compartment | EC | gene rule | PMID
R01280_C25__cyto: ATP+Hexadecanoicacid+CoA=>AMP+Palmitoyl-CoA+Diphosphate | CoA + ATP + Hexadecanoic acid -> AMP + Palmitoyl-CoA + Diphosphate | CYTOPLASM | 6.2.1.3 | FAA2-1 or FAA2-3 or FAA2 or FAA4 or FAA21 | -
R01279_C25__cyto: Palmitoyl-CoA+FAD<=>trans-Hexadec-2-enoyl-CoA+FADH2 | Palmitoyl-CoA + FAD <-> trans-Hexadec-2-enoyl-CoA + FADH2 | CYTOPLASM | 1.3.8.7, 1.3.8.8, 1.3.8.9 | - | -
R03857_C25__cyto: Lauroyl-CoA+FAD<=>2-trans-Dodecenoyl-CoA+FADH2 | Lauroyl-CoA + FAD <-> 2-trans-Dodecenoyl-CoA + FADH2 | CYTOPLASM | 1.3.8.7, 1.3.8.8 | - | -
R01175_C25__cyto: FADH2+Crotonoyl-CoA<=>Butanoyl-CoA+FAD | Crotonoyl-CoA + FADH2 <-> Butanoyl-CoA + FAD | CYTOPLASM | 1.3.8.1, 1.3.8.7 | - | -
R04754_C25__cyto: Decanoyl-CoA+FAD<=>trans-Dec-2-enoyl-CoA+FADH2 | FAD + Decanoyl-CoA <-> trans-Dec-2-enoyl-CoA + FADH2 | CYTOPLASM | 1.3.8.7, 1.3.8.8 | - | -
R04751_C25__cyto: Hexanoyl-CoA+FAD<=>trans-Hex-2-enoyl-CoA+FADH2 | FAD + Hexanoyl-CoA <-> trans-Hex-2-enoyl-CoA + FADH2 | CYTOPLASM | 1.3.8.1, 1.3.8.7, 1.3.8.8 | - | -
R00238_C25__cyto: 2Acetyl-CoA=>CoA+Acetoacetyl-CoA | 2 Acetyl-CoA -> CoA + Acetoacetyl-CoA | CYTOPLASM | 2.3.1.9 | ERG10 | -
R03777_C25__cyto: Octanoyl-CoA+FAD<=>trans-Oct-2-enoyl-CoA+FADH2 | FAD + Octanoyl-CoA <-> trans-Oct-2-enoyl-CoA + FADH2 | CYTOPLASM | 1.3.8.7, 1.3.8.8 | - | -
R03990_C25__cyto: Tetradecanoyl-CoA+FAD<=>trans-Tetradec-2-enoyl-CoA+FADH2 | Tetradecanoyl-CoA + FAD <-> trans-Tetradec-2-enoyl-CoA + FADH2 | CYTOPLASM | 1.3.8.7, 1.3.8.8, 1.3.8.9 | - | -